One subsystem of Lactobacillus casei strain LC5 (Tjmoutinho/Lactobacillus), a genome-scale metabolic model of Lacticaseibacillus casei: 3 reactions and 3 genes.
The model file names no subsystems; reactions are grouped by the subsystem or pathway that their identifiers have in BiGG, VMH, KEGG or MetaCyc, so a group may be only a fragment of its pathway.

- ATP + 5-Fluorouridine ⇌ ADP + 5-Fluorouridine monophosphate in the cytosol. ATP:5-fluorouridine 5'-phosphotransferase (EC 2.7.1.48), encoded by 1582__SBML_DOTcSBML_DOT__peg_._2704.
- PRPP + 5-FU ⇌ PPi + 5-Fluorouridine monophosphate in the cytosol. 5-fluorouridine monophosphate:diphosphate phospho-alpha-D-ribosyl-transferase (EC 2.4.2.10), encoded by 1582__SBML_DOTcSBML_DOT__peg_._1773.
- H2O + H+ + 5'-Deoxy-5-fluorocytidine ⇌ NH3 + Doxifluridine in the cytosol. 5'-deoxy-5-fluorocytidine aminohydrolase (EC 3.5.4.5), encoded by 1582__SBML_DOTcSBML_DOT__peg_._1647.

Subsystem: Drug metabolism - other enzymes